Oscillatoria_formosa_PCC_6407_net_KBase_model (jackmeersman/ComputationalBiologyResearch): Glutathione metabolism
Organism: Kamptonema formosum PCC 6407
7 reactions and 14 genes.
The model file names no subsystems; reactions are grouped by the subsystem or pathway that their identifiers have in BiGG, VMH, KEGG or MetaCyc, so a group may be only a fragment of its pathway.

1. 5 oxo L proline amidohydrolase ATP hydrolysing (rxn00186_c0), EC 3.5.2.9
   2 H2O + ATP + 5-Oxoproline => ADP + Phosphate + L-Glutamate + H+  (cytosol_0)
   Genes: ((kb|g.32187.CDS.4979)) or ((kb|g.32187.CDS.5439))

2. glutathione gamma glutamylaminopeptidase (rxn00350_c0), EC 2.3.2.2, 3.4.19.13
   H2O + GSH <=> L-Glutamate + Cys-Gly  (cytosol_0)
   Genes: kb|g.32187.CDS.3386

3. L cysteinylglycine dipeptidase (rxn00650_c0), EC 3.4.11.1, 3.4.11.2, 3.4.11.23
   H2O + Cys-Gly <=> Glycine + L-Cysteine  (cytosol_0)
   Genes: ((kb|g.32187.CDS.1668 or kb|g.32187.CDS.5160)) or ((kb|g.32187.CDS.6330))

4. gamma-L-Glutamyl-L-cysteine:glycine ligase (ADP-forming) (rxn00351_c0), EC 6.3.2.3
   ATP + Glycine + gamma-Glutamylcysteine => ADP + Phosphate + GSH + H+  (cytosol_0)
   Genes: kb|g.32187.CDS.753

5. Glutathione:hydrogen-peroxide oxidoreductase (rxn00205_c0), EC 1.11.1.9
   H2O2 + 2 GSH => 2 H2O + Oxidized glutathione  (cytosol_0)
   Genes: ((kb|g.32187.CDS.5929)) or ((kb|g.32187.CDS.5929))

6. glutathione:NADP+ oxidoreductase (rxn00086_c0), EC 1.6.4.2, 1.8.1.7
   NADP + 2 GSH <=> NADPH + H+ + Oxidized glutathione  (cytosol_0)
   Genes: kb|g.32187.CDS.2433

7. Thiosulfate:thiol sulfurtransferase (rxn06060_c0), EC 2.8.1.3
   2 GSH + H2S2O3 <=> H+ + Sulfite + Oxidized glutathione + H2S  (cytosol_0)
   Genes: kb|g.32187.CDS.3211 or kb|g.32187.CDS.1033 or kb|g.32187.CDS.91 or kb|g.32187.CDS.2881 or kb|g.32187.CDS.2437